Pathway: Fatty acid degradation - Escherichia coli O157:H7 EDL933 (EHEC)
KEGG pathway ece00071
Organism: Escherichia coli O157:H7 EDL933 (EHEC) (Prokaryotes > Bacteria > Enterobacteria > Escherichia)
Genes are placed on KEGG's reference pathway by orthology. The organism may not use every step.
Class: Metabolism > Lipid metabolism

beta-Oxidation (module M00087, complete in this genome):
1. Palmitoyl-CoA => trans-Hexadec-2-enoyl-CoA. Palmitoyl-CoA + FAD <=> trans-Hexadec-2-enoyl-CoA + FADH2 (R01279, EC 1.3.99.-). Catalysed by acyl-CoA dehydrogenase: yafH (Z0278).
2. trans-Hexadec-2-enoyl-CoA <=> (S)-3-Hydroxyhexadecanoyl-CoA. (S)-3-Hydroxyhexadecanoyl-CoA <=> trans-Hexadec-2-enoyl-CoA + H2O (R04738, EC 4.2.1.17). Catalysed by 3-hydroxyacyl-CoA dehydrogenase / enoyl-CoA hydratase / 3-hydroxybutyryl-CoA epimerase: Z3604; 3-hydroxyacyl-CoA dehydrogenase / enoyl-CoA hydratase / 3-hydroxybutyryl-CoA epimerase / enoyl-CoA isomerase: fadB (Z5367).
3. (S)-3-Hydroxyhexadecanoyl-CoA <=> 3-Oxopalmitoyl-CoA. (S)-3-Hydroxyhexadecanoyl-CoA + NAD+ <=> 3-Oxopalmitoyl-CoA + NADH + H+ (R04737, EC 1.1.1.35). Catalysed by 3-hydroxyacyl-CoA dehydrogenase / enoyl-CoA hydratase / 3-hydroxybutyryl-CoA epimerase: Z3604; 3-hydroxyacyl-CoA dehydrogenase / enoyl-CoA hydratase / 3-hydroxybutyryl-CoA epimerase / enoyl-CoA isomerase: fadB.
4. 3-Oxopalmitoyl-CoA <=> Tetradecanoyl-CoA + Acetyl-CoA. Tetradecanoyl-CoA + Acetyl-CoA <=> CoA + 3-Oxopalmitoyl-CoA (R03991, EC 2.3.1.16). Catalysed by acetyl-CoA acyltransferase: Z3605, fadA (Z5366).
5. Tetradecanoyl-CoA => trans-Tetradec-2-enoyl-CoA. Tetradecanoyl-CoA + FAD <=> trans-Tetradec-2-enoyl-CoA + FADH2 (R03990, EC 1.3.99.-). Catalysed by acyl-CoA dehydrogenase: yafH.
6. trans-Tetradec-2-enoyl-CoA <=> (S)-3-Hydroxytetradecanoyl-CoA. (S)-3-Hydroxytetradecanoyl-CoA <=> trans-Tetradec-2-enoyl-CoA + H2O (R04740, EC 4.2.1.17). Catalysed by 3-hydroxyacyl-CoA dehydrogenase / enoyl-CoA hydratase / 3-hydroxybutyryl-CoA epimerase: Z3604; 3-hydroxyacyl-CoA dehydrogenase / enoyl-CoA hydratase / 3-hydroxybutyryl-CoA epimerase / enoyl-CoA isomerase: fadB.
7. (S)-3-Hydroxytetradecanoyl-CoA <=> 3-Oxotetradecanoyl-CoA. (S)-3-Hydroxytetradecanoyl-CoA + NAD+ <=> 3-Oxotetradecanoyl-CoA + NADH (R04739, EC 1.1.1.35). Catalysed by 3-hydroxyacyl-CoA dehydrogenase / enoyl-CoA hydratase / 3-hydroxybutyryl-CoA epimerase: Z3604; 3-hydroxyacyl-CoA dehydrogenase / enoyl-CoA hydratase / 3-hydroxybutyryl-CoA epimerase / enoyl-CoA isomerase: fadB.
8. 3-Oxotetradecanoyl-CoA <=> Lauroyl-CoA + Acetyl-CoA. Lauroyl-CoA + Acetyl-CoA <=> CoA + 3-Oxotetradecanoyl-CoA (R03858, EC 2.3.1.16). Catalysed by acetyl-CoA acyltransferase: Z3605, fadA.
9. Lauroyl-CoA => 2-trans-Dodecenoyl-CoA. Lauroyl-CoA + FAD <=> 2-trans-Dodecenoyl-CoA + FADH2 (R03857, EC 1.3.99.-). Catalysed by acyl-CoA dehydrogenase: yafH.
10. 2-trans-Dodecenoyl-CoA <=> (S)-3-Hydroxydodecanoyl-CoA. (S)-3-Hydroxydodecanoyl-CoA <=> 2-trans-Dodecenoyl-CoA + H2O (R04170, EC 4.2.1.17). Catalysed by 3-hydroxyacyl-CoA dehydrogenase / enoyl-CoA hydratase / 3-hydroxybutyryl-CoA epimerase: Z3604; 3-hydroxyacyl-CoA dehydrogenase / enoyl-CoA hydratase / 3-hydroxybutyryl-CoA epimerase / enoyl-CoA isomerase: fadB.
11. (S)-3-Hydroxydodecanoyl-CoA <=> 3-Oxododecanoyl-CoA. (S)-3-Hydroxydodecanoyl-CoA + NAD+ <=> 3-Oxododecanoyl-CoA + NADH + H+ (R04741, EC 1.1.1.35). Catalysed by 3-hydroxyacyl-CoA dehydrogenase / enoyl-CoA hydratase / 3-hydroxybutyryl-CoA epimerase: Z3604; 3-hydroxyacyl-CoA dehydrogenase / enoyl-CoA hydratase / 3-hydroxybutyryl-CoA epimerase / enoyl-CoA isomerase: fadB.
12. 3-Oxododecanoyl-CoA <=> Decanoyl-CoA + Acetyl-CoA. Decanoyl-CoA + Acetyl-CoA <=> CoA + 3-Oxododecanoyl-CoA (R04742, EC 2.3.1.16). Catalysed by acetyl-CoA acyltransferase: Z3605, fadA.
13. Decanoyl-CoA => trans-Dec-2-enoyl-CoA. Decanoyl-CoA + FAD <=> trans-Dec-2-enoyl-CoA + FADH2 (R04754, EC 1.3.99.-). Catalysed by acyl-CoA dehydrogenase: yafH.
14. trans-Dec-2-enoyl-CoA <=> (S)-Hydroxydecanoyl-CoA. (S)-Hydroxydecanoyl-CoA <=> trans-Dec-2-enoyl-CoA + H2O (R04744, EC 4.2.1.17). Catalysed by 3-hydroxyacyl-CoA dehydrogenase / enoyl-CoA hydratase / 3-hydroxybutyryl-CoA epimerase: Z3604; 3-hydroxyacyl-CoA dehydrogenase / enoyl-CoA hydratase / 3-hydroxybutyryl-CoA epimerase / enoyl-CoA isomerase: fadB.
15. (S)-Hydroxydecanoyl-CoA <=> 3-Oxodecanoyl-CoA. Reaction R04743. No gene is listed for this step.
16. 3-Oxodecanoyl-CoA <=> Octanoyl-CoA + Acetyl-CoA. Octanoyl-CoA + Acetyl-CoA <=> CoA + 3-Oxodecanoyl-CoA (R03778, EC 2.3.1.16). Catalysed by acetyl-CoA acyltransferase: Z3605, fadA.
17. Octanoyl-CoA => trans-Oct-2-enoyl-CoA. Octanoyl-CoA + FAD <=> trans-Oct-2-enoyl-CoA + FADH2 (R03777, EC 1.3.99.-). Catalysed by acyl-CoA dehydrogenase: yafH.
18. trans-Oct-2-enoyl-CoA <=> (S)-3-Hydroxyoctanoyl-CoA. (S)-3-Hydroxyoctanoyl-CoA <=> trans-Oct-2-enoyl-CoA + H2O (R04746, EC 4.2.1.17). Catalysed by 3-hydroxyacyl-CoA dehydrogenase / enoyl-CoA hydratase / 3-hydroxybutyryl-CoA epimerase: Z3604; 3-hydroxyacyl-CoA dehydrogenase / enoyl-CoA hydratase / 3-hydroxybutyryl-CoA epimerase / enoyl-CoA isomerase: fadB.
19. (S)-3-Hydroxyoctanoyl-CoA <=> 3-Oxooctanoyl-CoA. (S)-3-Hydroxyoctanoyl-CoA + NAD+ <=> 3-Oxooctanoyl-CoA + NADH + H+ (R04745, EC 1.1.1.35). Catalysed by 3-hydroxyacyl-CoA dehydrogenase / enoyl-CoA hydratase / 3-hydroxybutyryl-CoA epimerase: Z3604; 3-hydroxyacyl-CoA dehydrogenase / enoyl-CoA hydratase / 3-hydroxybutyryl-CoA epimerase / enoyl-CoA isomerase: fadB.
20. 3-Oxooctanoyl-CoA <=> Hexanoyl-CoA + Acetyl-CoA. Hexanoyl-CoA + Acetyl-CoA <=> CoA + 3-Oxooctanoyl-CoA (R04747, EC 2.3.1.16). Catalysed by acetyl-CoA acyltransferase: Z3605, fadA.
21. Hexanoyl-CoA => trans-Hex-2-enoyl-CoA. Hexanoyl-CoA + FAD <=> trans-Hex-2-enoyl-CoA + FADH2 (R04751, EC 1.3.99.-). Catalysed by acyl-CoA dehydrogenase: yafH.
22. trans-Hex-2-enoyl-CoA <=> (S)-Hydroxyhexanoyl-CoA. (S)-Hydroxyhexanoyl-CoA <=> trans-Hex-2-enoyl-CoA + H2O (R04749, EC 4.2.1.17). Catalysed by 3-hydroxyacyl-CoA dehydrogenase / enoyl-CoA hydratase / 3-hydroxybutyryl-CoA epimerase: Z3604; 3-hydroxyacyl-CoA dehydrogenase / enoyl-CoA hydratase / 3-hydroxybutyryl-CoA epimerase / enoyl-CoA isomerase: fadB.
23. (S)-Hydroxyhexanoyl-CoA <=> 3-Oxohexanoyl-CoA. (S)-Hydroxyhexanoyl-CoA + NAD+ <=> 3-Oxohexanoyl-CoA + NADH + H+ (R04748, EC 1.1.1.35). Catalysed by 3-hydroxyacyl-CoA dehydrogenase / enoyl-CoA hydratase / 3-hydroxybutyryl-CoA epimerase: Z3604; 3-hydroxyacyl-CoA dehydrogenase / enoyl-CoA hydratase / 3-hydroxybutyryl-CoA epimerase / enoyl-CoA isomerase: fadB.
24. 3-Oxohexanoyl-CoA <=> Butanoyl-CoA + Acetyl-CoA. Acetyl-CoA + Butanoyl-CoA <=> CoA + 3-Oxohexanoyl-CoA (R01177, EC 2.3.1.16, 2.3.1.9). Catalysed by acetyl-CoA C-acetyltransferase: yqeF (Z4164); acetyl-CoA acyltransferase: Z3605, fadA.
25. Butanoyl-CoA => Crotonoyl-CoA. Butanoyl-CoA + FAD <=> FADH2 + Crotonoyl-CoA (R01175, EC 1.3.99.-). Catalysed by acyl-CoA dehydrogenase: yafH.
26. Crotonoyl-CoA <=> (S)-3-Hydroxybutanoyl-CoA. (S)-3-Hydroxybutanoyl-CoA <=> Crotonoyl-CoA + H2O (R03026, EC 4.2.1.17). Catalysed by 3-hydroxyacyl-CoA dehydrogenase / enoyl-CoA hydratase / 3-hydroxybutyryl-CoA epimerase: Z3604; 3-hydroxyacyl-CoA dehydrogenase / enoyl-CoA hydratase / 3-hydroxybutyryl-CoA epimerase / enoyl-CoA isomerase: fadB.
27. (S)-3-Hydroxybutanoyl-CoA <=> Acetoacetyl-CoA. (S)-3-Hydroxybutanoyl-CoA + NAD+ <=> Acetoacetyl-CoA + NADH + H+ (R01975, EC 1.1.1.35). Catalysed by 3-hydroxyacyl-CoA dehydrogenase / enoyl-CoA hydratase / 3-hydroxybutyryl-CoA epimerase: Z3604; 3-hydroxyacyl-CoA dehydrogenase / enoyl-CoA hydratase / 3-hydroxybutyryl-CoA epimerase / enoyl-CoA isomerase: fadB.
28. Acetoacetyl-CoA <=> Acetyl-CoA. 2 Acetyl-CoA <=> CoA + Acetoacetyl-CoA (R00238, EC 2.3.1.16, 2.3.1.9). Catalysed by acetyl-CoA C-acetyltransferase: yqeF; acetyl-CoA acyltransferase: Z3605, fadA.

Further reactions:
  Hexadecanoic acid <=> Palmitoyl-CoA. ATP + Hexadecanoic acid + CoA <=> AMP + Palmitoyl-CoA + Diphosphate (R01280, EC 6.2.1.3). Catalysed by long-chain-fatty-acid---CoA ligase: fadD (Z2848).
  (S)-3-Hydroxybutanoyl-CoA <=> (R)-3-Hydroxybutanoyl-CoA (R03276, EC 5.1.2.3). Catalysed by 3-hydroxyacyl-CoA dehydrogenase / enoyl-CoA hydratase / 3-hydroxybutyryl-CoA epimerase: Z3604; 3-hydroxyacyl-CoA dehydrogenase / enoyl-CoA hydratase / 3-hydroxybutyryl-CoA epimerase / enoyl-CoA isomerase: fadB.
  Acyl-carrier protein + Long-chain fatty acid <=> Long-chain acyl-[acyl-carrier protein]. ATP + Long-chain fatty acid + Acyl-carrier protein <=> AMP + Diphosphate + Long-chain acyl-[acyl-carrier protein] (R01406, EC 6.2.1.20). Catalysed by acyl-[acyl-carrier-protein]-phospholipid O-acyltransferase / long-chain-fatty-acid--[acyl-carrier-protein] ligase: aas (Z4154).
  cis,cis-3,6-Dodecadienoyl-CoA <=> trans,cis-Lauro-2,6-dienoyl-CoA (R04756, EC 5.3.3.8). Catalysed by 3-hydroxyacyl-CoA dehydrogenase / enoyl-CoA hydratase / 3-hydroxybutyryl-CoA epimerase / enoyl-CoA isomerase: fadB.
  Primary alcohol <=> Aldehyde. Primary alcohol + NAD+ <=> Aldehyde + NADH + H+ (R00623, EC 1.1.1.1). Catalysed by S-(hydroxymethyl)glutathione dehydrogenase / alcohol dehydrogenase: adhC (Z0456); acetaldehyde dehydrogenase / alcohol dehydrogenase: adhE (Z2016); alcohol dehydrogenase, propanol-preferring: adhP (Z2232); alcohol dehydrogenase: yiaY (Z5010).
  Oxidized rubredoxin => Reduced rubredoxin. 2 Reduced rubredoxin + NAD+ + H+ <=> 2 Oxidized rubredoxin + NADH (R02000, EC 1.18.1.3). Catalysed by 3-phenylpropionate/trans-cinnamate dioxygenase ferredoxin reductase component: hcaD (Z3814).

Modules complete in this genome:
  beta-Oxidation, acyl-CoA synthesis (M00086)
  beta-Oxidation (M00087)
